Two-component system - Pantoea sp. PSNIH2
KEGG pathway panp02020
Organism: Pantoea sp. PSNIH2 (Prokaryotes > Bacteria > Enterobacteria > Pantoea)
Derived from the reference map by orthology, which does not show that the pathway is active here.
Class: Environmental Information Processing > Signal transduction

Two-component signal transduction systems enable bacteria to sense, respond, and adapt to changes in their environment or in their intracellular state. Each two-component system consists of a sensor protein-histidine kinase (HK) and a response regulator (RR). In the prototypical two-component pathway, the sensor HK phosphorylates its own conserved His residue in response to a signal(s) in the environment. Subsequently, the phosphoryl group of HK is transferred onto a specific Asp residue on the RR. The activated RR can then effect changes in cellular physiology, often by regulating gene expression. Two-component pathways thus often enable cells to sense and respond to stimuli by inducing changes in transcription.

Interactions and regulation (reference wiring, genes placed by orthology)
Orthophosphate is linked to phoR (relation type not given).
phoR activates PSNIH2_12890 [phoB] by phosphorylation.
PSNIH2_12890 [phoB] induces expression of PSNIH2_06085 [ALP].
Nitrate/Nitrite is linked to PSNIH2_03500 [narQ] (relation type not given).
PSNIH2_03500 [narQ] activates PSNIH2_03495 [narP] and PSNIH2_03510 [narL] by phosphorylation.
PSNIH2_03510 [narL] represses expression of PSNIH2_00450 [frdA], PSNIH2_00445 [frdB], PSNIH2_00440 [frdC] and PSNIH2_00435 [frdD].
PSNIH2_03510 [narL] induces expression of narZ, narH, PSNIH2_03530 [narJ]/PSNIH2_08260 [narJ], narI and PSNIH2_17870 [fdnG].
PSNIH2_03495 [narP] induces expression of PSNIH2_17870 [fdnG].
Magnesium cation is linked to PSNIH2_10090 [phoQ] (relation type not given).
PSNIH2_10090 [phoQ] activates PSNIH2_10085 [phoP] by phosphorylation.
PSNIH2_10085 [phoP] induces expression of PSNIH2_09420 [pagC].
Polymyxin B is linked to PSNIH2_10090 [phoQ] (relation type not given).
Potassium cation is linked to envZ (relation type not given).
envZ activates ompR by phosphorylation.
ompR induces expression of PSNIH2_04495 [ompC] and PSNIH2_10940 [ompF].
PSNIH2_07910 [rstB] activates PSNIH2_07915 [rstA] by phosphorylation.
cpxA activates PSNIH2_16950 [cpxR] by phosphorylation.
PSNIH2_16950 [cpxR] induces expression of PSNIH2_14055 [degP] and PSNIH2_00830 [mzrA].
PSNIH2_00830 [mzrA] activates envZ.
D-Glucose is linked to the complex of PSNIH2_04455 [rcsC] + PSNIH2_13895 [rcsF] (relation type not given).
The complex of PSNIH2_04455 [rcsC] + PSNIH2_13895 [rcsF] activates PSNIH2_04465 [rcsD] by phosphorylation.
PSNIH2_04465 [rcsD] activates the complex of PSNIH2_05640 [rcsA] + PSNIH2_00905 [rcsB]/PSNIH2_04460 [rcsB] by phosphorylation.
PSNIH2_10685 [sdiA] activates sirA.
PSNIH2_02550 [csrA] induces expression of PSNIH2_02345 [barA].
PSNIH2_02345 [barA] activates sirA by phosphorylation.
Fe3+ is linked to PSNIH2_15900 [basS] (relation type not given).
PSNIH2_15900 [basS] activates PSNIH2_15895 [basR] by phosphorylation.
Copper is linked to PSNIH2_23105 [cusS]/PSNIH2_23195 [cusS] (relation type not given).
PSNIH2_23105 [cusS]/PSNIH2_23195 [cusS] activates PSNIH2_23100 [cusR]/PSNIH2_23190 [cusR] by phosphorylation.
PSNIH2_23100 [cusR]/PSNIH2_23190 [cusR] induces expression of PSNIH2_23095 [cusC], PSNIH2_23090 [cusF], PSNIH2_23085 [cusB] and PSNIH2_23080 [cusA].
PSNIH2_04990 [baeS] activates PSNIH2_04985 [baeR] by phosphorylation.
PSNIH2_04985 [baeR] induces expression of PSNIH2_04995 [mdtD].
PSNIH2_04985 [baeR] represses expression of PSNIH2_05010 [mdtA], PSNIH2_05005 [mdtB] and PSNIH2_05000 [mdtC].
PSNIH2_00400 [evgS]/PSNIH2_00900 [evgS]/PSNIH2_11885 [evgS] activates PSNIH2_00405 [evgA]/PSNIH2_01370 [evgA] by phosphorylation.
L-Noradrenaline/L-Adrenaline activates PSNIH2_17385 [qseC].
PSNIH2_17385 [qseC] activates PSNIH2_17380 [qseB] by phosphorylation.
PSNIH2_17380 [qseB] induces expression of PSNIH2_00430 [fliC]/PSNIH2_05900 [fliC]/PSNIH2_05905 [fliC], fliA, PSNIH2_06140 [motA], PSNIH2_06130 [flhD] and PSNIH2_06135 [flhC]/PSNIH2_20555 [flhC].
Potassium cation activates PSNIH2_18265 [kdpD].
PSNIH2_18265 [kdpD] activates PSNIH2_12090 [kdpE] by phosphorylation.
PSNIH2_12090 [kdpE] induces expression of PSNIH2_18250 [kdpA], PSNIH2_18255 [kdpB] and PSNIH2_18260 [kdpC].
Ubiquinone/Menaquinone/2-Demethylmenaquinone inhibits PSNIH2_16025 [arcB].
PSNIH2_16025 [arcB] activates PSNIH2_14765 [arcA] by phosphorylation.
PSNIH2_08320 [tctE] activates PSNIH2_08325 [tctD] by phosphorylation.
PSNIH2_08325 [tctD] induces expression of PSNIH2_08340 [tctA], PSNIH2_08335 [tctB] and PSNIH2_08330 [tctC].
PSNIH2_14035 [glnD] activates PSNIH2_03100 [glnB].
PSNIH2_03100 [glnB] activates glnL.
glnL activates glnG by phosphorylation.
glnG induces expression of glnA.
Nitrogen is linked to glnL (relation type not given).
L-Noradrenaline/L-Adrenaline is linked to PSNIH2_17385 [qseC] (relation type not given).
PSNIH2_17385 [qseC] indirectly activates PSNIH2_03085 [glrK].
PSNIH2_03085 [glrK] activates the complex of PSNIH2_03095 [glrR] + PSNIH2_15995 [rpoN] by phosphorylation.
The complex of PSNIH2_06150 [cheA] + PSNIH2_00180 [aer] group (PSNIH2_00180 [aer], PSNIH2_15175 [aer], PSNIH2_05565 [tsr], PSNIH2_06160 [tsr], PSNIH2_06165 [tsr], PSNIH2_06170 [tsr], PSNIH2_08205 [tsr], PSNIH2_17720 [tar], PSNIH2_00075 [trg], PSNIH2_05635 [trg], PSNIH2_00455 [mcp], PSNIH2_00595 [mcp], PSNIH2_01440 [mcp], PSNIH2_04520 [mcp], PSNIH2_05750 [mcp], PSNIH2_07980 [mcp], PSNIH2_09110 [mcp], PSNIH2_11515 [mcp]) + PSNIH2_06155 [cheW] activates PSNIH2_06185 [cheY], PSNIH2_06180 [cheB] and PSNIH2_07675 [cheV] by phosphorylation.
PSNIH2_06180 [cheB] inhibits PSNIH2_00180 [aer] group by demethylation.
PSNIH2_06175 [cheR] activates PSNIH2_00180 [aer] group by methylation.
Pyruvate activates PSNIH2_02835 [btsS].
PSNIH2_02835 [btsS] activates PSNIH2_02840 [btsR] by phosphorylation.
Pyruvate activates PSNIH2_03845 [pyrS].
PSNIH2_03845 [pyrS] activates PSNIH2_03840 [pyrR] by phosphorylation.
PSNIH2_03840 [pyrR] induces expression of PSNIH2_03905 [oxlT].
PSNIH2_10375 [flgM]/PSNIH2_17745 [flgM] inhibits fliA.

Genes
phoR (PSNIH2_12885): phosphate regulon sensor protein [K07636; EC 2.7.13.3]
PSNIH2_12890: transcriptional regulator PhoB [K07657]
PSNIH2_06085: alkaline phosphatase [K01077; EC 3.1.3.1]
PSNIH2_12880: phosphate ABC transporter substrate-binding protein [K02040]
PSNIH2_17485: phosphate ABC transporter substrate-binding protein [K02040]
PSNIH2_10090: sensor protein PhoQ [K07637; EC 2.7.13.3]
PSNIH2_10085: transcriptional regulator [K07660]
PSNIH2_09420: virulence protein [K07804]
envZ (PSNIH2_18850): osmolarity sensor protein [K07638; EC 2.7.13.3]
ompR (PSNIH2_18845): osmolarity response regulator [K07659]
PSNIH2_04495: membrane protein [K09475]
PSNIH2_10940: membrane protein [K09476]
cpxA (PSNIH2_16955): two-component sensor protein [K07640; EC 2.7.13.3]
PSNIH2_16950: transcriptional regulator [K07662]
PSNIH2_00830: modulator protein [K25864]
PSNIH2_07910: sensor protein RstB [K07639; EC 2.7.13.3]
PSNIH2_07915: transcriptional regulator [K07661]
PSNIH2_14055: serine endoprotease [K04771; EC 3.4.21.107]
PSNIH2_04990: histidine kinase [K07642; EC 2.7.13.3]
PSNIH2_04985: transcriptional regulator [K07664]
PSNIH2_05010: multidrug transporter [K07799]
PSNIH2_05005: multidrug transporter [K07788]
PSNIH2_05000: multidrug transporter [K07789]
PSNIH2_04995: transporter [K18326]
PSNIH2_15900: sensor protein BasS/PmrB [K07643; EC 2.7.13.3]
PSNIH2_15895: XRE family transcriptional regulator [K07771]
PSNIH2_23105: histidine kinase [K07644; EC 2.7.13.3]
PSNIH2_23195: histidine kinase [K07644; EC 2.7.13.3]
PSNIH2_23100: transcriptional regulator [K07665]
PSNIH2_23190: transcriptional regulatory protein PcoR [K07665]
PSNIH2_23095: membrane protein [K07796]
PSNIH2_23090: copper ABC transporter substrate-binding protein [K07810]
PSNIH2_23085: copper resistance protein [K07798]
PSNIH2_23080: cation transporter [K07787]
PSNIH2_17385: sensor protein QseC [K07645; EC 2.7.13.3]
PSNIH2_17380: transcriptional regulator [K07666]
PSNIH2_06130: transcriptional regulator [K02403]
PSNIH2_06135: transcriptional regulator [K02402]
PSNIH2_20555: regulator [K02402]
PSNIH2_00430: flagellin [K02406]
PSNIH2_05900: flagellin [K02406]
PSNIH2_05905: flagellin [K02406]
fliA (PSNIH2_05940): flagellar biosynthesis sigma factor [K02405]
PSNIH2_06140: flagellar motor protein MotA [K02556]
PSNIH2_18265: sensor protein KdpD [K07646; EC 2.7.13.3]
PSNIH2_12090: transcriptional regulator [K07667]
PSNIH2_18250: potassium-transporting ATPase subunit A [K01546]
PSNIH2_18255: potassium-transporting ATPase subunit B [K01547; EC 7.2.2.6]
PSNIH2_18260: potassium-transporting ATPase subunit C [K01548]
PSNIH2_04820: cytochrome C [K03532]
PSNIH2_16025: aerobic respiration control sensor protein ArcB [K07648; EC 2.7.13.3]
PSNIH2_14765: TorR family transcriptional regulator [K07773]
PSNIH2_08320: histidine kinase [K07649; EC 2.7.13.3]
PSNIH2_08325: transcriptional regulator [K07774]
PSNIH2_08340: tripartite tricarboxylate transporter TctA [K07793]
PSNIH2_08335: membrane protein [K07794]
PSNIH2_08330: tricarboxylic transport membrane protein [K07795]
dnaA (PSNIH2_17595): chromosomal replication initiation protein [K02313]
PSNIH2_02150: D-alanyl-D-alanine dipeptidase [K08641; EC 3.4.13.22]
PSNIH2_13165: outer membrane receptor protein [K19611]
PSNIH2_04775: malate dehydrogenase [K00027; EC 1.1.1.38]
PSNIH2_02835: histidine kinase [K27882; EC 2.7.13.3]
PSNIH2_02840: two-component response-regulatory protein YehT [K27883]
PSNIH2_03845: membrane protein [K27884; EC 2.7.13.3]
PSNIH2_03840: LytTR family transcriptional regulator [K27885]
PSNIH2_03905: membrane protein [K08177]
PSNIH2_03510: transcriptional regulator NarL [K07684]
PSNIH2_03500: nitrate/nitrite sensor protein NarQ [K07674; EC 2.7.13.3]
PSNIH2_03495: transcriptional regulator NarP [K07685]
narZ (PSNIH2_03520): nitrate reductase [K00370; EC 1.7.5.1, 1.7.99.-]
narZ (PSNIH2_08250): nitrate reductase [K00370; EC 1.7.5.1, 1.7.99.-]
narH (PSNIH2_03525): nitrate reductase [K00371; EC 1.7.5.1, 1.7.99.-]
narH (PSNIH2_08255): nitrate reductase [K00371; EC 1.7.5.1, 1.7.99.-]
narI (PSNIH2_03535): nitrate reductase [K00374; EC 1.7.5.1, 1.7.99.-]
narI (PSNIH2_08265): nitrate reductase [K00374; EC 1.7.5.1, 1.7.99.-]
PSNIH2_03530: nitrate reductase [K00373]
PSNIH2_08260: nitrate reductase [K00373]
PSNIH2_17870: formate dehydrogenase [K08348; EC 1.17.5.3]
PSNIH2_00450: fumarate reductase [K00244; EC 1.3.5.1]
PSNIH2_00445: fumarate reductase [K00245; EC 1.3.5.1]
PSNIH2_00440: fumarate reductase [K00246]
PSNIH2_00435: fumarate reductase [K00247]
PSNIH2_13895: membrane protein [K06080]
PSNIH2_04455: histidine kinase [K07677; EC 2.7.13.3]
PSNIH2_04465: tRNA(5-methylaminomethyl-2-thiouridylate) methyltransferase [K07676; EC 2.7.13.3]
PSNIH2_05640: capsule biosynthesis protein CapA [K07781]
PSNIH2_00905: LuxR family transcriptional regulator [K07687]
PSNIH2_04460: transcriptional regulator [K07687]
PSNIH2_02345: histidine kinase [K07678; EC 2.7.13.3]
sirA (PSNIH2_10665): response regulator [K07689]
PSNIH2_10685: LuxR family transcriptional regulator [K07782]
PSNIH2_02550: carbon storage regulator [K03563]
PSNIH2_00400: hypothetical protein [K07679; EC 2.7.13.3]
PSNIH2_00900: hypothetical protein [K07679; EC 2.7.13.3]
PSNIH2_11885: BvgS [K07679; EC 2.7.13.3]
PSNIH2_00405: hypothetical protein [K07690]
PSNIH2_01370: hypothetical protein [K07690]
PSNIH2_11880: feruloyl-CoA synthase [K07688]
PSNIH2_15610: hypothetical protein [K07346]
PSNIH2_18320: fimbrial assembly protein [K07346]
PSNIH2_15605: fimbrial assembly protein [K07347]
PSNIH2_18315: export and assembly usher protein of type 1 fimbriae [K07347]
PSNIH2_14035: protein-PII uridylyltransferase [K00990; EC 2.7.7.59]
PSNIH2_03100: nitrogen regulatory protein P-II 1 [K04751]
glnL (PSNIH2_17245): nitrogen regulation protein NR(II) [K07708; EC 2.7.13.3]
glnG (PSNIH2_17250): nitrogen regulation protein NR(I) [K07712]
glnA (PSNIH2_17240): glutamine synthetase [K01915; EC 6.3.1.2]
PSNIH2_18025: C4-dicarboxylate transporter [K11103]
PSNIH2_15995: RNA polymerase factor sigma-54 [K03092]
PSNIH2_03085: histidine kinase [K07711; EC 2.7.13.3]
PSNIH2_03095: response regulator GlrR [K07715]
PSNIH2_06175: chemotaxis protein CheR [K00575; EC 2.1.1.80]
PSNIH2_00455: chemotaxis protein [K03406]
PSNIH2_00595: chemotaxis protein [K03406]
PSNIH2_01440: pili assembly chaperone [K03406]
PSNIH2_04520: chemotaxis protein [K03406]
PSNIH2_05750: chemotaxis protein [K03406]
PSNIH2_07980: chemotaxis protein [K03406]
PSNIH2_09110: chemotaxis protein [K03406]
PSNIH2_11515: chemotaxis protein [K03406]
PSNIH2_05565: hypothetical protein [K05874]
PSNIH2_06160: chemotaxis protein [K05874]
PSNIH2_06165: chemotaxis protein [K05874]
PSNIH2_06170: chemotaxis protein [K05874]
PSNIH2_08205: chemotaxis protein [K05874]
PSNIH2_17720: hypothetical protein [K05875]
PSNIH2_00075: Tar [K05876]
PSNIH2_05635: chemotaxis protein [K05876]
PSNIH2_00180: aerotaxis receptor Aer [K03776]
PSNIH2_15175: aerotaxis receptor Aer [K03776]
PSNIH2_06155: chemotaxis protein CheW [K03408]
PSNIH2_06150: chemotaxis protein CheA [K03407; EC 2.7.13.3]
PSNIH2_06185: chemotaxis protein CheY [K03413]
PSNIH2_06180: chemotaxis protein [K03412; EC 3.1.1.61, 3.5.1.44]
PSNIH2_07675: chemotaxis protein CheV [K03415]
PSNIH2_01330: C4-dicarboxylate ABC transporter [K11688]
PSNIH2_01325: C4-dicarboxylate ABC transporter [K11689]
PSNIH2_01320: membrane protein [K11690]
artP (PSNIH2_12250): arginine transporter ATP-binding subunit [K10004; EC 7.4.2.1]
PSNIH2_12245: amino acid ABC transporter permease [K10002]
PSNIH2_12240: amino acid ABC transporter permease [K10003]
PSNIH2_12235: amino acid transporter [K10001]
PSNIH2_19000: Crp/Fnr family transcriptional regulator [K10914]
PSNIH2_07635: enoyl-CoA hydratase [K13816]
PSNIH2_08365: glutaminase [K01425; EC 3.5.1.2]
PSNIH2_08930: cytochrome D ubiquinol oxidase subunit I [K00425; EC 7.1.1.7]
PSNIH2_09055: cytochrome D ubiquinol oxidase subunit I [K00425; EC 7.1.1.7]
PSNIH2_11985: cytochrome d terminal oxidase subunit 1 [K00425; EC 7.1.1.7]
PSNIH2_08935: hypothetical protein [K00426; EC 7.1.1.7]
PSNIH2_09060: ubiquinol oxidase subunit II [K00426; EC 7.1.1.7]
PSNIH2_11980: cytochrome d ubiquinol oxidase subunit 2 [K00426; EC 7.1.1.7]
PSNIH2_01240: membrane protein [K12340]
PSNIH2_17530: hypothetical protein [K12340]
PSNIH2_05065: polysaccharide export protein Wza [K01991]
PSNIH2_05070: protein tyrosine phosphatase [K25307; EC 3.1.3.48]
PSNIH2_05075: tyrosine protein kinase [K16692; EC 2.7.10.3]
PSNIH2_16615: UDP-N-acetylglucosamine 2-epimerase [K01791; EC 5.1.3.14]
wecC (PSNIH2_16610): UDP-N-acetyl-D-mannosamine dehydrogenase [K02472; EC 1.1.1.336]
PSNIH2_10680: autoinducer synthase [K13061; EC 2.3.1.184]
PSNIH2_10375: hypothetical protein [K02398]
PSNIH2_17745: hypothetical protein [K02398]

Compounds on the reference map, across all species
Oxygen; Orthophosphate; L-Glutamate; D-Glucose; Manganese; Oxaloacetate; Zinc cation; Succinate; L-Aspartate; L-Glutamine; Copper; Nitrite; D-Glucose 6-phosphate; Fumarate; (S)-Malate; Citrate; Acetoacetate; CO; Potassium cation; Nitrate; Hydrogen; Nickel; Magnesium cation; Ubiquinone; Nitric oxide; L-Noradrenaline; Nitrogen; L-Adrenaline; Menaquinone; L-Fucose; Trimethylamine N-oxide; Bacitracin; Tetrathionate; (3R)-3-Hydroxydodecanoyl-[acyl-carrier protein]; 2-Demethylmenaquinone; Fe-enterobactin; Vancomycin; Lead; Polymyxin B; N-(3-(S)-Hydroxybutyryl)homoserine lactone; 3-Hydroxy-palmitic acid methyl ester; Ramoplanin A2; Colistin sulfate; Fe3+; AI-2; 3',5'-Cyclic diGMP; CAI-1; 12-Methyltetradecanoic acid; cis-11-Methyl-2-dodecenoic acid; AIP-1; CSP; AIP-2; AIP-3; AIP-4; AgrD1 peptide

Related pathways
Oxidative phosphorylation; Peptidoglycan biosynthesis; Nitrogen metabolism; Bacterial chemotaxis; Flagellar assembly; Bacterial secretion system
